# Cardiolipin Biosynthesis CL(18:2(9Z,12Z)/22:5(7Z,10Z,13Z,16Z,19Z)/18:1(9Z)/16:1(9Z)) (SMP0218719)

Organism: Homo sapiens
Category: Metabolite Pathway / Metabolic

## Summary
Cardiolipin (CL) is an important component of the inner mitochondrial membrane where it constitutes about 20% of the total lipid composition. It is essential for the optimal function of numerous enzymes that are involved in mitochondrial energy metabolism (Wikipedia). Cardiolipin biosynthesis occurs mainly in the mitochondria, but there also exists an alternative synthesis route for CDP-diacylglycerol that takes place in the endoplasmic reticulum. This second route may supplement this pathway. All membrane-localized enzymes are coloured dark green in the image. First, dihydroxyacetone phosphate (or glycerone phosphate) from glycolysis is used by the cytosolic enzyme glycerol-3-phosphate dehydrogenase [NAD(+)] to synthesize sn-glycerol 3-phosphate. Second, the mitochondrial outer membrane enzyme glycerol-3-phosphate acyltransferase esterifies an acyl-group to the sn-1 position of sn-glycerol 3-phosphate to form 1-acyl-sn-glycerol 3-phosphate (lysophosphatidic acid or LPA). Third, the enzyme 1-acyl-sn-glycerol-3-phosphate acyltransferase converts LPA into phosphatidic acid (PA or 1,2-diacyl-sn-glycerol 3-phosphate) by esterifying an acyl-group to the sn-2 position of the glycerol backbone. PA is then transferred to the inner mitochondrial membrane to continue cardiolipin synthesis. Fourth, magnesium-dependent phosphatidate cytidylyltransferase catalyzes the conversion of PA into CDP-diacylglycerol. Fifth, CDP-diacylglycerol--glycerol-3-phosphate 3-phosphatidyltransferase synthesizes phosphatidylglycerophosphate (PGP). Sixth, phosphatidylglycerophosphatase and protein-tyrosine phosphatase dephosphorylates PGP to form phosphatidylglycerol (PG). Last, cardiolipin synthase catalyzes the synthesis of cardiolipin by transferring a phosphatidyl group from a second CDP-diacylglycerol to PG. It requires a divalent metal cation cofactor.

## References
PMID 16678169, PMID 21173190, PMID 22409430, PMID 18238778, PMID 16460752, PMID 24549054, PMID 7772607, PMID 14702039, PMID 17974005